KBase model GCF_000025345.1: genome-scale metabolic model of Geodermatophilus obscurus DSM 43160

The model has 1255 reactions, 1145 metabolites and 953 genes. Metabolites by compartment: cytosol 1056, extracellular space 89.
The model file names no subsystems; reactions are grouped by the subsystem or pathway that their identifiers have in BiGG, VMH, KEGG or MetaCyc, so a group may be only a fragment of its pathway.

Subsystems (reactions, genes):
- Reactions with no subsystem: 210, 215
- Exchange and demand reactions: 91, 0
- Glycerophospholipid metabolism: 84, 20
- Purine metabolism: 60, 56
- Transport: 57, 61
- Pyrimidine metabolism: 44, 37
- Porphyrin and chlorophyll metabolism: 35, 22
- Transport, Inner Membrane: 31, 43
- Fatty acid biosynthesis: 30, 33
- Glycine, serine and threonine metabolism: 26, 44
- Arginine and proline metabolism: 23, 26
- Glycolysis / Gluconeogenesis: 19, 37
- Phenylalanine, tyrosine and tryptophan biosynthesis: 19, 19
- Fatty acid elongation: 18, 18
- Valine, leucine and isoleucine degradation: 18, 30
- Alanine, aspartate and glutamate metabolism: 17, 24
- Ubiquinone and other terpenoid-quinone biosynthesis: 16, 10
- Lipopolysaccharide biosynthesis: 16, 1
- Oxidative Phosphorylation: 15, 22
- Pentose phosphate pathway: 15, 21
- Nicotinate and nicotinamide metabolism: 14, 14
- Cysteine and methionine metabolism: 14, 14
- Folate biosynthesis: 13, 9
- Starch and sucrose metabolism: 13, 14
- Terpenoid backbone biosynthesis: 13, 8
- Histidine metabolism: 12, 20
- Amino sugar and nucleotide sugar metabolism: 12, 19
- Pantothenate and CoA biosynthesis: 11, 10
- Glyoxylate and dicarboxylate metabolism: 11, 23
- Pyruvate metabolism: 10, 14
- Lysine biosynthesis: 10, 8
- Lipopolysaccharide Biosynthesis / Recycling: 10, 0
- Alternate Carbon Metabolism: 9, 7
- Pentose and glucuronate interconversions: 9, 10
- Riboflavin metabolism: 9, 6
- Vitamin B6 metabolism: 9, 9
- Valine, leucine and isoleucine biosynthesis: 9, 9
- Benzoate degradation: 9, 11
- Citrate cycle (TCA cycle): 8, 10
- One carbon pool by folate: 8, 14
- Peptidoglycan biosynthesis: 7, 5
- Inorganic Ion Transport and Metabolism: 7, 13
- Inositol phosphate metabolism: 7, 7
- Fatty Acid Degradation: 7, 25
- Streptomycin biosynthesis: 6, 15
- beta-Alanine metabolism: 6, 22
- Phenylalanine metabolism: 6, 8
- Propanoate metabolism: 6, 7
- Thiamine metabolism: 6, 5
- Fructose and mannose metabolism: 6, 8
- Galactose metabolism: 6, 15
- Tryptophan metabolism: 5, 5
- Nitrogen metabolism: 5, 4
- Cofactor and Prosthetic Group Biosynthesis: 5, 8
- Naphthalene degradation: 5, 4
- Lysine degradation: 5, 10
- Tyrosine metabolism: 4, 5
- Ascorbate and aldarate metabolism: 4, 3
- Carotenoid biosynthesis: 3, 1
- Methane metabolism: 3, 5
- Citric Acid Cycle: 3, 6
- D-Glutamine and D-glutamate metabolism: 3, 2
- Transport, extracellular: 3, 2
- Synthesis and degradation of ketone bodies: 3, 4
- Glycerolipid metabolism: 3, 14
- Biosynthesis of siderophore group nonribosomal peptides: 2, 3
- Transport, Vacuolar: 2, 1
- catechol degradation to beta-ketoadipate: 2, 2
- Carbon fixation in photosynthetic organisms: 2, 4
- Sulfur metabolism: 2, 1
- superpathway of chorismate metabolism: 2, 1
- Butanoate metabolism: 2, 13
- Lipid A-core biosynthesis (E. coli K-12): 2, 1
- Glutathione metabolism: 2, 8
- adenosylcobalamin biosynthesis II (aerobic): 2, 2
- D-Alanine metabolism: 2, 1
- aerobic respiration I (cytochrome c): 2, 6
- long-chain fatty acid activation: 2, 9
- Valine, leucine, and isoleucine metabolism: 2, 1
- Cysteine Metabolism: 1, 2
- (aminomethyl)phosphonate degradation: 1, 3
- Methionine Metabolism: 1, 1
- Polycyclic aromatic hydrocarbon degradation: 1, 1
- Purine and Pyrimidine Biosynthesis: 1, 1
- Cyanoamino acid metabolism: 1, 2
- Vitamin B12 metabolism: 1, 1
- glycerol degradation I: 1, 1
- Butirosin and neomycin biosynthesis: 1, 1
- Teichoic acid biosynthesis: 1, 1
- Peptidoglycan Metabolism: 1, 2
- Aminobenzoate degradation: 1, 1
- 1,3-propanediol biosynthesis (engineered): 1, 1
- superoxide radicals degradation: 1, 1
- TCA cycle VII (acetate-producers): 1, 2
- Dioxin degradation: 1, 1
- Oxidoreduction of electron transfer metabolites: 1, 20
- Lipids: 1, 6
- glycerol degradation V: 1, 4
- heterolactic fermentation: 1, 1
- ATP biosynthesis: 1, 6
- ophiobolin F biosynthesis: 1, 1
- enterobacterial common antigen biosynthesis: 1, 1
- Quinone Biosynthesis: 1, 1
- Selenocompound metabolism: 1, 1
- L-methionine salvage from L-homocysteine: 1, 1
- pyruvate fermentation to hexanol (engineered): 1, 6
- Taurine and hypotaurine metabolism: 1, 1
- Central Metabolism: 1, 2
- Carbon fixation pathways in prokaryotes: 1, 4
- Channel-type facilitator: 1, 2
- Styrene degradation: 1, 1
- trehalose biosynthesis I: 1, 1
- Inositol Metabolism: 1, 1
- Nucleotide Metabolism: 1, 1
- superpathway of histidine, purine, and pyrimidine biosynthesis: 1, 1
- Transport, Outer Membrane Porin: 1, 2
- Respiration: 1, 1
- sedoheptulose bisphosphate bypass: 1, 3
- Alternate Carbon: 1, 1
- pentose phosphate pathway (oxidative branch) I: 1, 4
- Fatty acid activation: 1, 9
- L-lysine biosynthesis I: 1, 0
- Fatty acid synthesis: 1, 0
- L-isoleucine degradation I: 1, 0
- D-arabinose degradation II: 1, 0

Biomass reaction GramNegativeBiomass auto biomass: 35.5403 H2O + 40.1102 ATP + 0.00309647 NAD + 0.00309647 NADP + 0.00309647 CoA + 0.00309647 FAD + 0.00309647 Pyridoxal phosphate + 0.00309647 S-Adenosyl-L-methionine + 0.219088 L-Glutamate + 0.00309647 Heme + 0.00309647 Mn2+ + 0.50987 Glycine + 0.00309647 Zn2+ + 0.427934 L-Alanine + 0.135407 GTP + 0.285438 L-Lysine + 0.200831 L-Aspartate + 0.00309647 GSH + 0.00309647 Sulfate + 0.246697 L-Arginine + 0.0841036 CTP + 0.219088 L-Glutamine + 0.179456 L-Serine + 0.00309647 TPP + 0.00309647 Cu2+ + 0.127801 L-Methionine + 0.0908319 UTP + 0.00309647 Ca2+ + 0.0472019 L-Tryptophan + 0.154519 L-Phenylalanine + 0.120677 L-Tyrosine + 0.0761465 L-Cysteine + 0.00309647 Tetrahydrofolate + 0.00309647 Cl- + 0.375389 L-Leucine + 0.00832868 dATP + 0.00309647 Putrescine + 0.0792636 L-Histidine + 0.184355 L-Proline + 0.200831 L-Asparagine + 0.00309647 Co2+ + 0.352233 L-Valine + 0.211073 L-Threonine + 0.00309647 Calomide + 0.00309647 10-Formyltetrahydrofolate + 0.00309647 K+ + 0.00309647 Riboflavin + 0.0237047 dGTP + 0.00309647 Mg + 0.00309647 Spermidine + 0.241799 L-Isoleucine + 0.00309647 5-Methyltetrahydrofolate + 0.0237047 dCTP + 0.00832868 TTP + 0.00309647 Siroheme + 0.0250106 Bactoprenyl diphosphate + 0.00309647 Fe2+ + 0.00309647 fe3 + 0.00309647 ACP + 0.00309647 2-Demethylmenaquinone 8 + 0.0250106 core oligosaccharide lipid A + 0.00309647 Menaquinone 8 + 0.010648 phosphatidylethanolamine dioctadecanoyl + 0.010648 Phosphatidylglycerol dioctadecanoyl + 0.00309647 Ubiquinone-8 + 0.0250106 Peptidoglycan polymer (n subunits) + 0.010648 Diisoheptadecanoylphosphatidylethanolamine + 0.010648 Dianteisoheptadecanoylphosphatidylethanolamine + 0.010648 Diisoheptadecanoylphosphatidylglycerol + 0.010648 Dianteisoheptadecanoylphosphatidylglycerol + 0.010648 Stearoylcardiolipin (B. subtilis) + 0.010648 Isoheptadecanoylcardiolipin (B. subtilis) + 0.010648 Anteisoheptadecanoylcardiolipin (B. subtilis) + Protein biosynthesis + DNA replication + RNA transcription => 40 ADP + 39.9969 Phosphate + 0.484585 PPi + 40 H+ + 0.00309647 Dimethylbenzimidazole + 0.00309647 Cobinamide + Biomass + 0.00309647 apo-ACP + 0.0250106 Peptidoglycan polymer (n-1 subunits)